# Cardiolipin Biosynthesis CL(i-12:0/a-17:0/18:0/21:0) (SMP0419540)

Organism: Mus musculus
Category: Metabolite Pathway / Metabolic

## Summary
Cardiolipin (CL) is an important component of the inner mitochondrial membrane where it constitutes about 20% of the total lipid composition. It is essential for the optimal function of numerous enzymes that are involved in mitochondrial energy metabolism (Wikipedia). Cardiolipin biosynthesis occurs mainly in the mitochondria, but there also exists an alternative synthesis route for CDP-diacylglycerol that takes place in the endoplasmic reticulum. This second route may supplement this pathway. All membrane-localized enzymes are coloured dark green in the image. First, dihydroxyacetone phosphate (or glycerone phosphate) from glycolysis is used by the cytosolic enzyme glycerol-3-phosphate dehydrogenase [NAD(+)] to synthesize sn-glycerol 3-phosphate. Second, the mitochondrial outer membrane enzyme glycerol-3-phosphate acyltransferase esterifies an acyl-group to the sn-1 position of sn-glycerol 3-phosphate to form 1-acyl-sn-glycerol 3-phosphate (lysophosphatidic acid or LPA). Third, the enzyme 1-acyl-sn-glycerol-3-phosphate acyltransferase converts LPA into phosphatidic acid (PA or 1,2-diacyl-sn-glycerol 3-phosphate) by esterifying an acyl-group to the sn-2 position of the glycerol backbone. PA is then transferred to the inner mitochondrial membrane to continue cardiolipin synthesis. Fourth, magnesium-dependent phosphatidate cytidylyltransferase catalyzes the conversion of PA into CDP-diacylglycerol. Fifth, CDP-diacylglycerol--glycerol-3-phosphate 3-phosphatidyltransferase synthesizes phosphatidylglycerophosphate (PGP). Sixth, phosphatidylglycerophosphatase and protein-tyrosine phosphatase dephosphorylates PGP to form phosphatidylglycerol (PG). Last, cardiolipin synthase catalyzes the synthesis of cardiolipin by transferring a phosphatidyl group from a second CDP-diacylglycerol to PG. It requires a divalent metal cation cofactor.

## References
PMID 3027100, PMID 3755721, PMID 3015943, PMID 1721057, PMID 16682971, PMID 16141072